SRR9220304.asm1 (Gibbons-Lab/2021_microbiome_course_data): Riboflavin metabolism
Organism: an organism or community that the file does not name
3 reactions and 2 genes.
The model file names no subsystems; reactions are grouped by the subsystem or pathway that their identifiers have in BiGG, VMH, KEGG or MetaCyc, so a group may be only a fragment of its pathway.

1. Acid phosphatase (FMN) (ACP1_FMN), EC 3.1.3.102, 3.1.3.2
   FMN C17H19N4O9P + H2O → Phosphate + Riboflavin C17H20N4O6  (cytosol)
   Genes: k141_18_124

2. GTP cyclohydrolase II (GTPCII)
   GTP + 3 H2O → 2 5 Diamino 6 hydroxy 4 5 phosphoribosylamino pyrimidine + Formate + 2 H+ + Diphosphate  (cytosol)

3. Diaminohydroxyphosphoribosylaminopyrimidine deaminase (DHPPDA)
   2 5 Diamino 6 hydroxy 4 5 phosphoribosylamino pyrimidine + H2O + H+ → 5-Amino-6-(5'-phosphoribosylamino)uracil + Ammonium  (cytosol)
   Genes: k141_14_6